One subsystem of Generic genome-scale metabolic model of Homo sapiens (QuantitativeBiology/ai-hackathon-humangem), a genome-scale metabolic model of Homo sapiens: 179 reactions and 4 genes (part 2 of 2).

- cholesterol + cis-vaccenoyl-CoA => cholesterol-ester-cis-vac + CoA in the endoplasmic reticulum. Acyl-CoA:cholesterol O-acyltransferase (EC 2.3.1.26), encoded by SOAT1 or SOAT2. Rhea 17729; KEGG R01461.
- cholesterol-ester-cis-vac + H2O => cholesterol + cis-vaccenic acid + H+ in the endoplasmic reticulum. Steryl-ester acylhydrolase (EC 3.1.1.13), encoded by LIPA or CEL. Rhea 10100; KEGG R02115.
- cholesterol + oleoyl-CoA => cholesterol-ester-ol + CoA in the endoplasmic reticulum. Acyl-CoA:cholesterol O-acyltransferase (EC 2.3.1.26), encoded by SOAT1 or SOAT2. PMID 2760547, 7822296, 9242919. Rhea 41436, 17729; KEGG R01461; MetaNetX MNXR189068.
- cholesterol-ester-ol + H2O => cholesterol + H+ + oleate in the endoplasmic reticulum. Steryl-ester acylhydrolase (EC 3.1.1.13), encoded by LIPA or CEL. PMID 11230747, 8112342. Rhea 33875, 10100; KEGG R02115; MetaNetX MNXR105447.
- (9E)-octadecenoyl-CoA + cholesterol => cholesterol-ester-9-octa + CoA in the endoplasmic reticulum. Acyl-CoA:cholesterol O-acyltransferase (EC 2.3.1.26), encoded by SOAT1 or SOAT2. Rhea 17729; KEGG R01461.
- cholesterol-ester-9-octa + H2O => cholesterol + elaidate + H+ in the endoplasmic reticulum. Steryl-ester acylhydrolase (EC 3.1.1.13), encoded by LIPA or CEL. Rhea 10100; KEGG R02115.
- (7Z)-octadecenoyl-CoA + cholesterol => cholesterol-ester-7-octade + CoA in the endoplasmic reticulum. Acyl-CoA:cholesterol O-acyltransferase (EC 2.3.1.26), encoded by SOAT1 or SOAT2. Rhea 17729; KEGG R01461.
- cholesterol-ester-7-octade + H2O => (7Z)-octadecenoic acid + cholesterol + H+ in the endoplasmic reticulum. Steryl-ester acylhydrolase (EC 3.1.1.13), encoded by LIPA or CEL. Rhea 10100; KEGG R02115.
- (6Z,9Z)-octadecadienoyl-CoA + cholesterol => cholesterol-ester-6,9-octa + CoA in the endoplasmic reticulum. Acyl-CoA:cholesterol O-acyltransferase (EC 2.3.1.26), encoded by SOAT1 or SOAT2. Rhea 17729; KEGG R01461.
- cholesterol-ester-6,9-octa + H2O => (6Z,9Z)-octadecadienoic acid + cholesterol + H+ in the endoplasmic reticulum. Steryl-ester acylhydrolase (EC 3.1.1.13), encoded by LIPA or CEL. Rhea 10100; KEGG R02115.
- cholesterol + nonadecanoyl-CoA => cholesterol-ester-nanode + CoA in the endoplasmic reticulum. Acyl-CoA:cholesterol O-acyltransferase (EC 2.3.1.26), encoded by SOAT1 or SOAT2. Rhea 17729; KEGG R01461.
- cholesterol-ester-nanode + H2O => cholesterol + H+ + nonadecylic acid in the endoplasmic reticulum. Steryl-ester acylhydrolase (EC 3.1.1.13), encoded by LIPA or CEL. Rhea 10100; KEGG R02115.
- cholesterol + eicosanoyl-CoA => cholesterol-ester-eico + CoA in the endoplasmic reticulum. Acyl-CoA:cholesterol O-acyltransferase (EC 2.3.1.26), encoded by SOAT1 or SOAT2. Rhea 17729; KEGG R01461; MetaNetX MNXR158735.
- cholesterol-ester-eico + H2O => cholesterol + eicosanoate + H+ in the endoplasmic reticulum. Steryl-ester acylhydrolase (EC 3.1.1.13), encoded by LIPA or CEL. Rhea 10100; KEGG R02115; MetaNetX MNXR158782.
- (13Z)-eicosenoyl-CoA + cholesterol => cholesterol-ester-13-eicose + CoA in the endoplasmic reticulum. Acyl-CoA:cholesterol O-acyltransferase (EC 2.3.1.26), encoded by SOAT1 or SOAT2. Rhea 17729; KEGG R01461.
- cholesterol-ester-13-eicose + H2O => (13Z)-eicosenoic acid + cholesterol + H+ in the endoplasmic reticulum. Steryl-ester acylhydrolase (EC 3.1.1.13), encoded by LIPA or CEL. Rhea 10100; KEGG R02115.
- (11Z)-eicosenoyl-CoA + cholesterol => cholesterol-ester-11-eico + CoA in the endoplasmic reticulum. Acyl-CoA:cholesterol O-acyltransferase (EC 2.3.1.26), encoded by SOAT1 or SOAT2. Rhea 17729; KEGG R01461.
- cholesterol-ester-11-eico + H2O => cholesterol + cis-gondoic acid + H+ in the endoplasmic reticulum. Steryl-ester acylhydrolase (EC 3.1.1.13), encoded by LIPA or CEL. Rhea 10100; KEGG R02115.
- 9-eicosenoyl-CoA + cholesterol => cholesterol-ester-9-eicose + CoA in the endoplasmic reticulum. Acyl-CoA:cholesterol O-acyltransferase (EC 2.3.1.26), encoded by SOAT1 or SOAT2. Rhea 17729; KEGG R01461.
- cholesterol-ester-9-eicose + H2O => 9-eicosenoic acid + cholesterol + H+ in the endoplasmic reticulum. Steryl-ester acylhydrolase (EC 3.1.1.13), encoded by LIPA or CEL. Rhea 10100; KEGG R02115.
- (8Z,11Z)-eicosadienoyl-CoA + cholesterol => cholesterol-ester-8,11-eico + CoA in the endoplasmic reticulum. Acyl-CoA:cholesterol O-acyltransferase (EC 2.3.1.26), encoded by SOAT1 or SOAT2. Rhea 17729; KEGG R01461.
- cholesterol-ester-8,11-eico + H2O => 8,11-eicosadienoic acid + cholesterol + H+ in the endoplasmic reticulum. Steryl-ester acylhydrolase (EC 3.1.1.13), encoded by LIPA or CEL. Rhea 10100; KEGG R02115.
- (5Z,8Z,11Z)-eicosatrienoyl-CoA + cholesterol => cholesterol-ester-5,8,11-eico + CoA in the endoplasmic reticulum. Acyl-CoA:cholesterol O-acyltransferase (EC 2.3.1.26), encoded by SOAT1 or SOAT2. Rhea 17729; KEGG R01461.
- cholesterol-ester-5,8,11-eico + H2O => cholesterol + H+ + mead acid in the endoplasmic reticulum. Steryl-ester acylhydrolase (EC 3.1.1.13), encoded by LIPA or CEL. Rhea 10100; KEGG R02115.
- cholesterol + heneicosanoyl-CoA => cholesterol-ester-heneico + CoA in the endoplasmic reticulum. Acyl-CoA:cholesterol O-acyltransferase (EC 2.3.1.26), encoded by SOAT1 or SOAT2. Rhea 17729; KEGG R01461.
- cholesterol-ester-heneico + H2O => cholesterol + H+ + heneicosanoic acid in the endoplasmic reticulum. Steryl-ester acylhydrolase (EC 3.1.1.13), encoded by LIPA or CEL. Rhea 10100; KEGG R02115.
- cholesterol + docosanoyl-CoA => cholesterol-ester-docosa + CoA in the endoplasmic reticulum. Acyl-CoA:cholesterol O-acyltransferase (EC 2.3.1.26), encoded by SOAT1 or SOAT2. Rhea 17729; KEGG R01461; MetaNetX MNXR158742.
- cholesterol-ester-docosa + H2O => behenic acid + cholesterol + H+ in the endoplasmic reticulum. Steryl-ester acylhydrolase (EC 3.1.1.13), encoded by LIPA or CEL. Rhea 10100; KEGG R02115; MetaNetX MNXR158789.
- (13Z)-docosenoyl-CoA + cholesterol => cholesterol-ester-13-docose + CoA in the endoplasmic reticulum. Acyl-CoA:cholesterol O-acyltransferase (EC 2.3.1.26), encoded by SOAT1 or SOAT2. Rhea 17729; KEGG R01461; MetaNetX MNXR158743.
- cholesterol-ester-13-docose + H2O => cholesterol + cis-erucic acid + H+ in the endoplasmic reticulum. Steryl-ester acylhydrolase (EC 3.1.1.13), encoded by LIPA or CEL. Rhea 10100; KEGG R02115; MetaNetX MNXR158790.
- (11Z)-docosenoyl-CoA + cholesterol => cholesterol-ester-11-docose + CoA in the endoplasmic reticulum. Acyl-CoA:cholesterol O-acyltransferase (EC 2.3.1.26), encoded by SOAT1 or SOAT2. Rhea 17729; KEGG R01461.
- cholesterol-ester-11-docose + H2O => cholesterol + cis-cetoleic acid + H+ in the endoplasmic reticulum. Steryl-ester acylhydrolase (EC 3.1.1.13), encoded by LIPA or CEL. Rhea 10100; KEGG R02115.
- cholesterol + tricosanoyl-CoA => cholesterol-ester-trico + CoA in the endoplasmic reticulum. Acyl-CoA:cholesterol O-acyltransferase (EC 2.3.1.26), encoded by SOAT1 or SOAT2. Rhea 17729; KEGG R01461.
- cholesterol-ester-trico + H2O => cholesterol + H+ + tricosanoic acid in the endoplasmic reticulum. Steryl-ester acylhydrolase (EC 3.1.1.13), encoded by LIPA or CEL. Rhea 10100; KEGG R02115.
- cholesterol + tetracosanoyl-CoA => cholesterol-ester-tetraco + CoA in the endoplasmic reticulum. Acyl-CoA:cholesterol O-acyltransferase (EC 2.3.1.26), encoded by SOAT1 or SOAT2. Rhea 17729; KEGG R01461.
- cholesterol-ester-tetraco + H2O => cholesterol + H+ + lignocerate in the endoplasmic reticulum. Steryl-ester acylhydrolase (EC 3.1.1.13), encoded by LIPA or CEL. Rhea 10100; KEGG R02115.
- (15Z)-tetracosenoyl-CoA + cholesterol => cholesterol-ester-15-tetra + CoA in the endoplasmic reticulum. Acyl-CoA:cholesterol O-acyltransferase (EC 2.3.1.26), encoded by SOAT1 or SOAT2. Rhea 17729; KEGG R01461.
- cholesterol-ester-15-tetra + H2O => cholesterol + H+ + nervonic acid in the endoplasmic reticulum. Steryl-ester acylhydrolase (EC 3.1.1.13), encoded by LIPA or CEL. Rhea 10100; KEGG R02115.
- cholesterol + hexacosanoyl-CoA => cholesterol-ester-hexacosa + CoA in the endoplasmic reticulum. Acyl-CoA:cholesterol O-acyltransferase (EC 2.3.1.26), encoded by SOAT1 or SOAT2. Rhea 17729; KEGG R01461.
- cholesterol-ester-hexacosa + H2O => cerotic acid + cholesterol + H+ in the endoplasmic reticulum. Steryl-ester acylhydrolase (EC 3.1.1.13), encoded by LIPA or CEL. Rhea 10100; KEGG R02115.
- cholesterol + hexacosenoyl-CoA => cholesterol-ester-hexecose + CoA in the endoplasmic reticulum. Acyl-CoA:cholesterol O-acyltransferase (EC 2.3.1.26), encoded by SOAT1 or SOAT2. Rhea 17729; KEGG R01461.
- cholesterol-ester-hexecose + H2O => cholesterol + H+ + ximenic acid in the endoplasmic reticulum. Steryl-ester acylhydrolase (EC 3.1.1.13), encoded by LIPA or CEL. Rhea 10100; KEGG R02115.
- cholesterol + linolenoyl-CoA => cholesterol-ester-linolen + CoA in the endoplasmic reticulum. Acyl-CoA:cholesterol O-acyltransferase (EC 2.3.1.26), encoded by SOAT1 or SOAT2. PMID 2760547, 7822296, 9242919. Rhea 17729; KEGG R01461.
- cholesterol-ester-linolen + H2O => cholesterol + H+ + linolenate in the endoplasmic reticulum. Steryl-ester acylhydrolase (EC 3.1.1.13), encoded by LIPA or CEL. PMID 11230747, 8112342. Rhea 10100; KEGG R02115; MetaNetX MNXR105449.
- (6Z,9Z,12Z,15Z)-octadecatetraenoyl-CoA + cholesterol => cholesterol-ester-6,9,12,15-octa + CoA in the endoplasmic reticulum. Acyl-CoA:cholesterol O-acyltransferase (EC 2.3.1.26), encoded by SOAT1 or SOAT2. Rhea 17729; KEGG R01461.
- cholesterol-ester-6,9,12,15-octa + H2O => cholesterol + H+ + stearidonic acid in the endoplasmic reticulum. Steryl-ester acylhydrolase (EC 3.1.1.13), encoded by LIPA or CEL. Rhea 10100; KEGG R02115.
- (8Z,11Z,14Z,17Z)-eicosatetraenoyl-CoA + cholesterol => cholesterol-ester-8,11,14,17-eico + CoA in the endoplasmic reticulum. Acyl-CoA:cholesterol O-acyltransferase (EC 2.3.1.26), encoded by SOAT1 or SOAT2. Rhea 17729; KEGG R01461.
- cholesterol-ester-8,11,14,17-eico + H2O => cholesterol + H+ + omega-3-arachidonic acid in the endoplasmic reticulum. Steryl-ester acylhydrolase (EC 3.1.1.13), encoded by LIPA or CEL. Rhea 10100; KEGG R02115.
- (5Z,8Z,11Z,14Z,17Z)-eicosapentaenoyl-CoA + cholesterol => cholesteryl (5Z,8Z,11Z,14Z,17Z)-eicosapentaenoate + CoA in the endoplasmic reticulum. Acyl-CoA:cholesterol O-acyltransferase (EC 2.3.1.26), encoded by SOAT1 or SOAT2. Rhea 46612, 17729; KEGG R01461; MetaNetX MNXR192444.
- cholesteryl (5Z,8Z,11Z,14Z,17Z)-eicosapentaenoate + H2O => cholesterol + EPA + H+ in the endoplasmic reticulum. Steryl-ester acylhydrolase (EC 3.1.1.13), encoded by LIPA or CEL. Rhea 10100; KEGG R02115; MetaNetX MNXR158799.
- (7Z,10Z,13Z,16Z,19Z)-docosapentaenoyl-CoA + cholesterol => cholesterol-ester-7,10,13,16,19-docosa + CoA in the endoplasmic reticulum. Acyl-CoA:cholesterol O-acyltransferase (EC 2.3.1.26), encoded by SOAT1 or SOAT2. Rhea 17729; KEGG R01461; MetaNetX MNXR158753.
- cholesterol-ester-7,10,13,16,19-docosa + H2O => cholesterol + DPA + H+ in the endoplasmic reticulum. Steryl-ester acylhydrolase (EC 3.1.1.13), encoded by LIPA or CEL. Rhea 10100; KEGG R02115; MetaNetX MNXR158800.
- (9Z,12Z,15Z,18Z,21Z)-tetracosapentaenoyl-CoA + cholesterol => cholesterol-ester-9,12,15,18,21-tetra + CoA in the endoplasmic reticulum. Acyl-CoA:cholesterol O-acyltransferase (EC 2.3.1.26), encoded by SOAT1 or SOAT2. Rhea 17729; KEGG R01461.
- cholesterol-ester-9,12,15,18,21-tetra + H2O => (9Z,12Z,15Z,18Z,21Z)-TPA + cholesterol + H+ in the endoplasmic reticulum. Steryl-ester acylhydrolase (EC 3.1.1.13), encoded by LIPA or CEL. Rhea 10100; KEGG R02115.
- (6Z,9Z,12Z,15Z,18Z,21Z)-tetracosahexaenoyl-CoA + cholesterol => cholesterol-ester-6,9,12,15,18,21-tetra + CoA in the endoplasmic reticulum. Acyl-CoA:cholesterol O-acyltransferase (EC 2.3.1.26), encoded by SOAT1 or SOAT2. Rhea 17729; KEGG R01461.
- cholesterol-ester-6,9,12,15,18,21-tetra + H2O => (6Z,9Z,12Z,15Z,18Z,21Z)-THA + cholesterol + H+ in the endoplasmic reticulum. Steryl-ester acylhydrolase (EC 3.1.1.13), encoded by LIPA or CEL. Rhea 10100; KEGG R02115.
- (4Z,7Z,10Z,13Z,16Z,19Z)-docosahexaenoyl-CoA + cholesterol => cholesterol-ester-4,7,10,13,16,19-doco + CoA in the endoplasmic reticulum. Acyl-CoA:cholesterol O-acyltransferase (EC 2.3.1.26), encoded by SOAT1 or SOAT2. Rhea 17729; KEGG R01461.
- cholesterol-ester-4,7,10,13,16,19-doco + H2O => cholesterol + DHA + H+ in the endoplasmic reticulum. Steryl-ester acylhydrolase (EC 3.1.1.13), encoded by LIPA or CEL. Rhea 10100; KEGG R02115.
- (11Z,14Z,17Z)-eicosatrienoyl-CoA + cholesterol => cholesterol-ester-11,14,17-eico + CoA in the endoplasmic reticulum. Acyl-CoA:cholesterol O-acyltransferase (EC 2.3.1.26), encoded by SOAT1 or SOAT2. Rhea 17729; KEGG R01461.
- cholesterol-ester-11,14,17-eico + H2O => (11Z,14Z,17Z)-eicosatrienoic acid + cholesterol + H+ in the endoplasmic reticulum. Steryl-ester acylhydrolase (EC 3.1.1.13), encoded by LIPA or CEL. Rhea 10100; KEGG R02115.
- 13,16,19-docosatrienoyl-CoA + cholesterol => cholesterol-ester-13,16,19-doco + CoA in the endoplasmic reticulum. Acyl-CoA:cholesterol O-acyltransferase (EC 2.3.1.26), encoded by SOAT1 or SOAT2. Rhea 17729; KEGG R01461.
- cholesterol-ester-13,16,19-doco + H2O => 13,16,19-docosatrienoic acid + cholesterol + H+ in the endoplasmic reticulum. Steryl-ester acylhydrolase (EC 3.1.1.13), encoded by LIPA or CEL. Rhea 10100; KEGG R02115.
- 10,13,16,19-docosatetraenoyl-CoA + cholesterol => cholesterol-ester-10,13,16,19-docosa + CoA in the endoplasmic reticulum. Acyl-CoA:cholesterol O-acyltransferase (EC 2.3.1.26), encoded by SOAT1 or SOAT2. Rhea 17729; KEGG R01461.
- 12,15,18,21-tetracosatetraenoyl-CoA + cholesterol => cholesterol-ester-12,15,18,21-tetracosa + CoA in the endoplasmic reticulum. Acyl-CoA:cholesterol O-acyltransferase (EC 2.3.1.26), encoded by SOAT1 or SOAT2. Rhea 17729; KEGG R01461.
- cholesterol-ester-12,15,18,21-tetracosa + H2O => 12,15,18,21-tetracosatetraenoic acid + cholesterol + H+ in the endoplasmic reticulum. Steryl-ester acylhydrolase (EC 3.1.1.13), encoded by LIPA or CEL. Rhea 10100; KEGG R02115.
- cholesterol + linoleoyl-CoA => cholesterol-ester-lin + CoA in the endoplasmic reticulum. Acyl-CoA:cholesterol O-acyltransferase (EC 2.3.1.26), encoded by SOAT1 or SOAT2. PMID 2760547, 7822296, 9242919. Rhea 42796, 17729; KEGG R01461; MetaNetX MNXR105441.
- cholesterol-ester-lin + H2O => cholesterol + H+ + linoleate in the endoplasmic reticulum. Steryl-ester acylhydrolase (EC 3.1.1.13), encoded by LIPA or CEL. PMID 11230747, 8112342. Rhea 10100; KEGG R02115; MetaNetX MNXR105448.
- cholesterol + gamma-linolenoyl-CoA => cholesterol-ester-gamma-lin + CoA in the endoplasmic reticulum. Acyl-CoA:cholesterol O-acyltransferase (EC 2.3.1.26), encoded by SOAT1 or SOAT2. PMID 2760547, 7822296, 9242919. Rhea 17729; KEGG R01461; MetaNetX MNXR105443.
- cholesterol-ester-gamma-lin + H2O => cholesterol + gamma-linolenate + H+ in the endoplasmic reticulum. Steryl-ester acylhydrolase (EC 3.1.1.13), encoded by LIPA or CEL. PMID 11230747, 8112342. Rhea 10100; KEGG R02115; MetaNetX MNXR105450.
- cholesterol + dihomo-gamma-linolenoyl-CoA => cholesterol-ester-dihomo-gamma + CoA in the endoplasmic reticulum. Acyl-CoA:cholesterol O-acyltransferase (EC 2.3.1.26), encoded by SOAT1 or SOAT2. Rhea 17729; KEGG R01461; MetaNetX MNXR158759.
- cholesterol-ester-dihomo-gamma + H2O => cholesterol + dihomo-gamma-linolenate + H+ in the endoplasmic reticulum. Steryl-ester acylhydrolase (EC 3.1.1.13), encoded by LIPA or CEL. Rhea 10100; KEGG R02115; MetaNetX MNXR158806.
- arachidonoyl-CoA + cholesterol => cholesterol-ester-arach + CoA in the endoplasmic reticulum. Acyl-CoA:cholesterol O-acyltransferase (EC 2.3.1.26), encoded by SOAT1 or SOAT2. PMID 2760547, 7822296, 9242919. Rhea 17729; KEGG R01461; MetaNetX MNXR189070.
- cholesterol-ester-arach + H2O => arachidonate + cholesterol + H+ in the endoplasmic reticulum. Steryl-ester acylhydrolase (EC 3.1.1.13), encoded by LIPA or CEL. PMID 11230747, 8112342. Rhea 10100; KEGG R02115; MetaNetX MNXR105451.
- (7Z,10Z,13Z,16Z)-docosatetraenoyl-CoA + cholesterol => cholesterol-ester-7,10,13,16-docosa + CoA in the endoplasmic reticulum. Acyl-CoA:cholesterol O-acyltransferase (EC 2.3.1.26), encoded by SOAT1 or SOAT2. Rhea 17729; KEGG R01461.
- cholesterol-ester-7,10,13,16-docosa + H2O => adrenic acid + cholesterol + H+ in the endoplasmic reticulum. Steryl-ester acylhydrolase (EC 3.1.1.13), encoded by LIPA or CEL. Rhea 10100; KEGG R02115.
- (9Z,12Z,15Z,18Z)-tetracosatetraenoyl-CoA + cholesterol => cholesterol-ester-9,12,15,18-tetraco + CoA in the endoplasmic reticulum. Acyl-CoA:cholesterol O-acyltransferase (EC 2.3.1.26), encoded by SOAT1 or SOAT2. Rhea 17729; KEGG R01461.
- cholesterol-ester-9,12,15,18-tetraco + H2O => (9Z,12Z,15Z,18Z)-TTA + cholesterol + H+ in the endoplasmic reticulum. Steryl-ester acylhydrolase (EC 3.1.1.13), encoded by LIPA or CEL. Rhea 10100; KEGG R02115.
- (6Z,9Z,12Z,15Z,18Z)-tetracosapentaenoyl-CoA + cholesterol => cholesterol-ester-6,9,12,15,18-tetraco + CoA in the endoplasmic reticulum. Acyl-CoA:cholesterol O-acyltransferase (EC 2.3.1.26), encoded by SOAT1 or SOAT2. Rhea 17729; KEGG R01461.
- cholesterol-ester-6,9,12,15,18-tetraco + H2O => (6Z,9Z,12Z,15Z,18Z)-TPA + cholesterol + H+ in the endoplasmic reticulum. Steryl-ester acylhydrolase (EC 3.1.1.13), encoded by LIPA or CEL. Rhea 10100; KEGG R02115.
- (4Z,7Z,10Z,13Z,16Z)-docosapentaenoyl-CoA + cholesterol => cholesterol-ester-4,7,10,13,16-docosa + CoA in the endoplasmic reticulum. Acyl-CoA:cholesterol O-acyltransferase (EC 2.3.1.26), encoded by SOAT1 or SOAT2. Rhea 17729; KEGG R01461.
- cholesterol-ester-4,7,10,13,16-docosa + H2O => (4Z,7Z,10Z,13Z,16Z)-DPA + cholesterol + H+ in the endoplasmic reticulum. Steryl-ester acylhydrolase (EC 3.1.1.13), encoded by LIPA or CEL. Rhea 10100; KEGG R02115.
- (11Z,14Z)-eicosadienoyl-CoA + cholesterol => cholesterol-ester-11,14-eicosa + CoA in the endoplasmic reticulum. Acyl-CoA:cholesterol O-acyltransferase (EC 2.3.1.26), encoded by SOAT1 or SOAT2. Rhea 17729; KEGG R01461; MetaNetX MNXR158764.
- cholesterol-ester-11,14-eicosa + H2O => (11Z,14Z)-eicosadienoic acid + cholesterol + H+ in the endoplasmic reticulum. Steryl-ester acylhydrolase (EC 3.1.1.13), encoded by LIPA or CEL. Rhea 10100; KEGG R02115; MetaNetX MNXR158811.
- (13Z,16Z)-docosadienoyl-CoA + cholesterol => cholesterol-ester-13,16-docosa + CoA in the endoplasmic reticulum. Acyl-CoA:cholesterol O-acyltransferase (EC 2.3.1.26), encoded by SOAT1 or SOAT2. Rhea 17729; KEGG R01461.
- cholesterol-ester-13,16-docosa + H2O => (13Z,16Z)-docosadienoic acid + cholesterol + H+ in the endoplasmic reticulum. Steryl-ester acylhydrolase (EC 3.1.1.13), encoded by LIPA or CEL. Rhea 10100; KEGG R02115.
- 10,13,16-docosatrienoyl-CoA + cholesterol => cholesterol-ester-10,13,16-docosa + CoA in the endoplasmic reticulum. Acyl-CoA:cholesterol O-acyltransferase (EC 2.3.1.26), encoded by SOAT1 or SOAT2. Rhea 17729; KEGG R01461.
- cholesterol-ester-10,13,16-docosa + H2O => (10Z,13Z,16Z)-docosatrienoic acid + cholesterol + H+ in the endoplasmic reticulum. Steryl-ester acylhydrolase (EC 3.1.1.13), encoded by LIPA or CEL. Rhea 10100; KEGG R02115.
- cholesterol-ester-tridec + H2O => cholesterol + H+ + tridecylic acid in the lysosome. Steryl-ester acylhydrolase (EC 3.1.1.13), encoded by LIPA or CEL. Rhea 10100; KEGG R02115.
- cholesterol-ester-penta + H2O => cholesterol + H+ + pentadecylic acid in the lysosome. Steryl-ester acylhydrolase (EC 3.1.1.13), encoded by LIPA or CEL. Rhea 10100; KEGG R02115; MetaNetX MNXR158772.
- cholesterol-ester-palm + H2O => cholesterol + H+ + palmitate in the lysosome. Steryl-ester acylhydrolase (EC 3.1.1.13), encoded by LIPA or CEL. PMID 11230747, 8112342. Rhea 10100; KEGG R02115; MetaNetX MNXR105445.
- cholesterol-ester-palmn + H2O => cholesterol + H+ + palmitolate in the lysosome. Steryl-ester acylhydrolase (EC 3.1.1.13), encoded by LIPA or CEL. Rhea 10100; KEGG R02115; MetaNetX MNXR105446.
- cholesterol-ester-stea + H2O => cholesterol + H+ + stearate in the lysosome. Steryl-ester acylhydrolase (EC 3.1.1.13), encoded by LIPA or CEL. PMID 11230747, 8112342. Rhea 10100; KEGG R02115; MetaNetX MNXR163356.
- cholesterol-ester-ol + H2O => cholesterol + H+ + oleate in the lysosome. Steryl-ester acylhydrolase (EC 3.1.1.13), encoded by LIPA or CEL. PMID 11230747, 8112342. Rhea 33875, 10100; KEGG R02115; MetaNetX MNXR105447.
- cholesterol-ester-nanode + H2O => cholesterol + H+ + nonadecylic acid in the lysosome. Steryl-ester acylhydrolase (EC 3.1.1.13), encoded by LIPA or CEL. Rhea 10100; KEGG R02115.
- cholesterol-ester-trico + H2O => cholesterol + H+ + tricosanoic acid in the lysosome. Steryl-ester acylhydrolase (EC 3.1.1.13), encoded by LIPA or CEL. Rhea 10100; KEGG R02115.
- cholesterol-ester-tetraco + H2O => cholesterol + H+ + lignocerate in the lysosome. Steryl-ester acylhydrolase (EC 3.1.1.13), encoded by LIPA or CEL. Rhea 10100; KEGG R02115.

Subsystem: Formation and hydrolysis of cholesterol esters